# Fructose and mannose metabolism - Chlamydia trachomatis L3/404/LN
KEGG pathway ctrn00051
Organism: Chlamydia trachomatis L3/404/LN (Prokaryotes > Bacteria > Chlamydiota > Chlamydia)
Derived from the reference map by orthology, which does not show that the pathway is active here.
Class: Metabolism > Carbohydrate metabolism

## Reactions
- D-Mannose 6-phosphate <=> D-Mannose 1-phosphate (R01818, EC 5.4.2.8). Catalysed by phosphomannomutase: L3404_00300.
- D-Fructose 6-phosphate => D-Fructose 1,6-bisphosphate. ATP + D-Fructose 6-phosphate <=> ADP + D-Fructose 1,6-bisphosphate (R00756, EC 2.7.1.11). Catalysed by 6-phosphofructokinase 1: L3404_00206.
- D-Fructose 6-phosphate <=> D-Fructose 1,6-bisphosphate. Diphosphate + D-Fructose 6-phosphate <=> Orthophosphate + D-Fructose 1,6-bisphosphate (R00764, EC 2.7.1.90). Catalysed by diphosphate-dependent phosphofructokinase: L3404_00208.
- D-Fructose 1,6-bisphosphate <=> D-Glyceraldehyde 3-phosphate. D-Fructose 1,6-bisphosphate <=> Glycerone phosphate + D-Glyceraldehyde 3-phosphate (R01068, EC 4.1.2.13). Catalysed by fructose-bisphosphate aldolase, class I: L3404_00218.
- D-Glyceraldehyde 3-phosphate <=> Glycerone phosphate (R01015, EC 5.3.1.1). Catalysed by triosephosphate isomerase (TIM): L3404_00338.
- D-Fructose 1-phosphate <=> Glycerone phosphate + D-Glyceraldehyde (R02568, EC 4.1.2.13). Catalysed by fructose-bisphosphate aldolase, class I: L3404_00218.
